Lysine degradation - Mesorhizobium sp. Pch-S
KEGG pathway mesp00310
Organism: Mesorhizobium sp. Pch-S (Prokaryotes > Bacteria > Alphaproteobacteria > Mesorhizobium)
Genes are placed on KEGG's reference pathway by orthology. The organism may not use every step.
Class: Metabolism > Amino acid metabolism

Lysine degradation, bacteria, L-lysine => succinate (module M00956, partly present)
1. L-Lysine => Cadaverine. Reaction R00462. No gene is listed for this step.
2. Cadaverine => 5-Aminopentanal. Reaction R12214. No gene is listed for this step.
3. 5-Aminopentanal => 5-Aminopentanoate. 5-Aminopentanal + NAD+ + H2O <=> 5-Aminopentanoate + NADH + H+ (R12215, EC 1.2.1.19). Catalysed by aminobutyraldehyde dehydrogenase: C1M53_09410.
4. 5-Aminopentanoate <=> 5-Oxopentanoate. 5-Aminopentanoate + 2-Oxoglutarate <=> 5-Oxopentanoate + L-Glutamate (R02274, EC 2.6.1.48). Catalysed by 4-aminobutyrate aminotransferase / (S)-3-amino-2-methylpropionate transaminase / 5-aminovalerate transaminase: C1M53_05535.
5. 5-Oxopentanoate <=> Glutarate. 5-Oxopentanoate + NAD+ + H2O <=> Glutarate + NADH + H+ (R02401, EC 1.2.1.20). Catalysed by succinate-semialdehyde dehydrogenase / glutarate-semialdehyde dehydrogenase: C1M53_19095, C1M53_24655.
6. Glutarate + 2-Oxoglutarate => (S)-2-Hydroxyglutarate + Succinate. Reaction R12216. No gene is listed for this step.
7. (S)-2-Hydroxyglutarate => 2-Oxoglutarate. (S)-2-Hydroxyglutarate + Quinone <=> 2-Oxoglutarate + Hydroquinone (R12217, EC 1.1.5.13). Catalysed by (S)-2-hydroxyglutarate dehydrogenase: C1M53_05705.

Further reactions
  Glutarate => Glutaryl-CoA. Glutarate + Succinyl-CoA <=> Glutaryl-CoA + Succinate (R13035, EC 2.8.3.-). Catalysed by glutaryl-CoA transferase: C1M53_22100.
  Crotonoyl-CoA => (S)-3-Hydroxybutanoyl-CoA. (S)-3-Hydroxybutanoyl-CoA <=> Crotonoyl-CoA + H2O (R03026, EC 4.2.1.17). Catalysed by enoyl-CoA hydratase: C1M53_01875; 3-hydroxyacyl-CoA dehydrogenase / enoyl-CoA hydratase / 3-hydroxybutyryl-CoA epimerase: C1M53_06050.
  (S)-3-Hydroxybutanoyl-CoA <=> Acetoacetyl-CoA. (S)-3-Hydroxybutanoyl-CoA + NAD+ <=> Acetoacetyl-CoA + NADH + H+ (R01975, EC 1.1.1.35). Catalysed by 3-hydroxyacyl-CoA dehydrogenase / enoyl-CoA hydratase / 3-hydroxybutyryl-CoA epimerase: C1M53_06050.
  Acetoacetyl-CoA => Acetyl-CoA. 2 Acetyl-CoA <=> CoA + Acetoacetyl-CoA (R00238, EC 2.3.1.9). Catalysed by acetyl-CoA C-acetyltransferase: C1M53_00970, C1M53_06055, C1M53_13760, C1M53_21125.
  Delta1-Piperideine-2-carboxylate => L-Pipecolate. L-Pipecolate + NADP+ <=> Delta1-Piperideine-2-carboxylate + NADPH + H+ (R02203, EC 1.5.1.21). Catalysed by delta1-piperideine-2-carboxylate reductase: C1M53_22650.
  L-2-Aminoadipate 6-semialdehyde <=> L-2-Aminoadipate (R13037). Catalysed by L-aminoadipate-semialdehyde dehydrogenase: C1M53_18215, C1M53_18660.
  2-Oxoadipate => (R)-2-Hydroxyglutarate. 2-Oxoadipate + Oxygen <=> (R)-2-Hydroxyglutarate + CO2 (R13011, EC 1.13.11.93). Catalysed by 2-oxoadipate dioxygenase/decarboxylase: C1M53_18225.
  [Dihydrolipoyllysine-residue succinyltransferase] S-glutaryldihydrolipoyllysine => Glutaryl-CoA. Glutaryl-CoA + Enzyme N6-(dihydrolipoyl)lysine <=> CoA + [Dihydrolipoyllysine-residue succinyltransferase] S-glutaryldihydrolipoyllysine (R02571, EC 2.3.1.61). Catalysed by 2-oxoglutarate dehydrogenase E2 component (dihydrolipoamide succinyltransferase): C1M53_11985.
  Enzyme N6-(dihydrolipoyl)lysine => Enzyme N6-(lipoyl)lysine. Enzyme N6-(dihydrolipoyl)lysine + NAD+ <=> Enzyme N6-(lipoyl)lysine + NADH + H+ (R07618, EC 1.8.1.4). Catalysed by dihydrolipoyl dehydrogenase: lpdA (C1M53_11685), C1M53_11955, lpdA (C1M53_27215).
  D-Lysine <=> 6-Amino-2-oxohexanoate. D-Lysine + 2-Oxo acid <=> 6-Amino-2-oxohexanoate + D-Amino acid (R02851, EC 2.6.1.21). Catalysed by D-alanine transaminase: C1M53_27265.
  4-Trimethylammoniobutanal => 4-Trimethylammoniobutanoate. 4-Trimethylammoniobutanal + NAD+ + H2O <=> 4-Trimethylammoniobutanoate + NADH + H+ (R03283, EC 1.2.1.3). Catalysed by aldehyde dehydrogenase (NAD+): C1M53_03060, C1M53_05335, C1M53_21185.

Compounds on the reference map, across all species
Acetyl-CoA; 2-Oxoglutarate; Glycine; Succinate; L-Lysine; Thiamin diphosphate; Butanoyl-CoA; Acetoacetate; 2-Oxoadipate; Acetoacetyl-CoA; L-Pipecolate; 5-Aminopentanoate; N6-(L-1,3-Dicarboxypropyl)-L-lysine; (S)-2,3,4,5-Tetrahydropyridine-2-carboxylate; Carnitine; Glutarate; Glutaryl-CoA; D-Lysine; Crotonoyl-CoA; L-2-Aminoadipate; 5-Aminopentanamide; (R)-2-Hydroxyglutarate; (3S)-3,6-Diaminohexanoate; (S)-3-Hydroxybutanoyl-CoA; 4-Trimethylammoniobutanal; 4-Trimethylammoniobutanoate; (3S,5S)-3,5-Diaminohexanoate; Procollagen 5-hydroxy-L-lysine; (3S)-3-Hydroxy-N6,N6,N6-trimethyl-L-lysine; Cadaverine; Protein lysine; N6-Acetyl-L-lysine; 5-Acetamidopentanoate; (S)-2-Hydroxyglutarate; 6-Amino-2-oxohexanoate; 5-Oxopentanoate; 5-Phosphooxy-L-lysine; (S)-5-Amino-3-oxohexanoic acid; N6,N6,N6-Trimethyl-L-lysine; D-Lysopine; L-2-Aminoadipate 6-semialdehyde; Delta1-Piperideine-2-carboxylate; 5-(D-Galactosyloxy)-L-lysine-procollagen; (2R,5S)-2,5-Diaminohexanoate; L-3-Aminobutyryl-CoA; Protein N6-methyl-L-lysine; Protein N6,N6-dimethyl-L-lysine; Protein N6,N6,N6-trimethyl-L-lysine; 6-Acetamido-2-oxohexanoate; 2-Amino-5-oxohexanoate; [Dihydrolipoyllysine-residue succinyltransferase] S-glutaryldihydrolipoyllysine; 5-Aminopentanal; Enzyme N6-(lipoyl)lysine; Enzyme N6-(dihydrolipoyl)lysine; L-Hydroxylysine; 4-Carboxy-1-hydroxybutyryl-ThPP

Related pathways
  Citrate cycle (TCA cycle); Lysine biosynthesis; Penicillin and cephalosporin biosynthesis; Biotin metabolism
